GintestinalisAssemblageEP15 (maureencarey/paradigm): Mycolic Acid Biosynthesis
Organism: an organism or community that the file does not name
3 reactions and 1 gene.
The model file names no subsystems; reactions are grouped by the subsystem or pathway that their identifiers have in BiGG, VMH, KEGG or MetaCyc, so a group may be only a fragment of its pathway.

1. MYCSacp58
   47 H+ + Hexacosanoate n C260 + 16 Malonyl-[acyl-carrier protein] + 30 NADPH => 15 Acyl carrier protein + 16 CO2 + 17 H2O + Keto meroacid ACP + 30 NADP+  (cytosol)
   Genes: GLP15_4318-t26_1-p1
   MetaNetX MNXR101791

2. MYCSacp56
   42 H+ + Hexacosanoate n C260 + 15 Malonyl-[acyl-carrier protein] + 30 NADPH => 14 Acyl carrier protein + 15 CO2 + 16 H2O + Methoxy meroacid ACP + 30 NADP+  (cytosol)
   Genes: GLP15_4318-t26_1-p1
   MetaNetX MNXR101790

3. MYCSacp50
   33 H+ + Hexacosanoate n C260 + 12 Malonyl-[acyl-carrier protein] + 24 NADPH => 11 Acyl carrier protein + 12 CO2 + 13 H2O + Alpha meroacid ACP + 24 NADP+  (cytosol)
   Genes: GLP15_4318-t26_1-p1
   MetaNetX MNXR101789